Lactobacillus salivarius strain An84 (Tjmoutinho/Lactobacillus): Reactions with no subsystem (part 1 of 2)
Organism: Ligilactobacillus salivarius
285 reactions and 209 genes.

reaction | equation | compartment | EC | gene rule | PMID
N-Acyl-L-aspartate amidohydrolase | H2O + N-Acyl-L-aspartate ⇌ L-Aspartate + Carboxylic acid | cytosol | 3.5.1.15 | 1624__SBML_DOTNSBML_DOT__peg_._32 | -
aminopeptidase | H2O + gly-asp-L ⇌ Glycine + L-Aspartate | cytosol | 3.4.13.18 | 1624__SBML_DOTNSBML_DOT__peg_._507 or 1624__SBML_DOTNSBML_DOT__peg_._380 | -
Gly-Phe aminopeptidase | H2O + Gly-Phe ⇌ Glycine + L-Phenylalanine | cytosol | 3.4.11.2 | 1624__SBML_DOTNSBML_DOT__peg_._507 or 1624__SBML_DOTNSBML_DOT__peg_._380 | -
aminopeptidase | H2O + L-alanylglycine ⇌ Glycine + L-Alanine | cytosol | 3.4.13.18 | 1624__SBML_DOTNSBML_DOT__peg_._507 or 1624__SBML_DOTNSBML_DOT__peg_._380 | -
Gly-Try aminopeptidase | H2O + Gly-Tyr ⇌ Glycine + L-Tyrosine | cytosol | 3.4.11.2 | 1624__SBML_DOTNSBML_DOT__peg_._507 or 1624__SBML_DOTNSBML_DOT__peg_._380 | -
aminopeptidase | H2O + Gly-Gln ⇌ Glycine + L-Glutamine | cytosol | 3.4.13.18 | 1624__SBML_DOTNSBML_DOT__peg_._507 or 1624__SBML_DOTNSBML_DOT__peg_._380 | -
Gly-Cys aminopeptidase | H2O + Gly-Cys ⇌ Glycine + L-Cysteine | cytosol | 3.4.11.2 | 1624__SBML_DOTNSBML_DOT__peg_._507 or 1624__SBML_DOTNSBML_DOT__peg_._380 | -
methionyl aminopeptidase | H2O + gly-glu-L ⇌ L-Glutamate + Glycine | cytosol | - | 1624__SBML_DOTNSBML_DOT__peg_._507 or 1624__SBML_DOTNSBML_DOT__peg_._380 | -
10-Formyltetrahydrofolate:L-glutamate ligase (ADP-forming) | ATP + L-Glutamate + 10-Formyltetrahydrofolate → ADP + Phosphate + H+ + 10-Formyl-THF-L-glutamate | cytosol | 6.3.2.12, 6.3.2.17 | 1624__SBML_DOTNSBML_DOT__peg_._367 and 1624__SBML_DOTNSBML_DOT__peg_._367 | -
methionyl aminopeptidase | H2O + ala-L-glu-L ⇌ L-Glutamate + L-Alanine | cytosol | - | 1624__SBML_DOTNSBML_DOT__peg_._507 or 1624__SBML_DOTNSBML_DOT__peg_._380 | -
4-Hydroxy-L-glutamate:2-oxoglutarate aminotransferase | 2-Oxoglutarate + 4-Hydroxy-L-glutamate ⇌ L-Glutamate + 4-Hydroxy-2-oxoglutarate | cytosol | 2.6.1.23 | 1624__SBML_DOTNSBML_DOT__peg_._1469 or 1624__SBML_DOTNSBML_DOT__peg_._219 or 1624__SBML_DOTNSBML_DOT__peg_._43 | -
ATP:L-glutamate 1-phosphotransferase | ATP + L-Glutamate + H+ ⇌ ADP + L-Glutamyl 1-phosphate | cytosol | 2.7.2.13 | 1624__SBML_DOTNSBML_DOT__peg_._795 | -
GramPositiveBiomass auto biomass | 41.2914 ATP + 0.00793966 NAD + 0.00793966 NADP + 0.00793966 CoA + 0.00793966 FAD + 0.00793966 Pyridoxal phosphate + 0.00793966 S-Adenosyl-L-methionine + 0.261005 L-Glutamate + 0.00793966 Heme + 0.00793966 Mn2+ + 0.409331 Glycine + 0.00793966 Zn2+ + 0.267561 L-Alanine + 0.0424026 GTP + 0.323695 L-Lysine + 0.148326 L-Aspartate + 0.00793966 GSH + 0.00793966 Sulfate + 0.193398 L-Arginine + 0.0261242 CTP + 0.261005 L-Glutamine + 0.216753 L-Serine + 0.00793966 TPP + 0.00793966 Cu2+ + 0.113498 L-Methionine + 0.0282247 UTP + 0.00793966 Ca2+ + 0.0544956 L-Tryptophan + 0.176189 L-Phenylalanine + 41.257 H+ + 0.11104 L-Tyrosine + 0.056954 L-Cysteine + 0.00793966 Tetrahydrofolate + 0.00793966 Cl- + 0.34746 L-Leucine + 0.0181025 dATP + 0.00793966 Putrescine + 0.0819482 L-Histidine + 0.161028 L-Proline + 0.148326 L-Asparagine + 0.00793966 Co2+ + 0.307716 L-Valine + 0.186842 L-Threonine + 0.00793966 Calomide + 0.00793966 10-Formyltetrahydrofolate + 0.00793966 K+ + 0.00793966 Riboflavin + 0.00877573 dGTP + 0.00793966 Mg + 0.00793966 Spermidine + 0.270429 L-Isoleucine + 0.00793966 5-Methyltetrahydrofolate + 0.00877573 dCTP + 0.0181025 TTP + 0.00793966 Siroheme + 0.00180606 Bactoprenyl diphosphate + 0.00793966 Fe2+ + 0.00793966 fe3 + 0.00180606 tcam + 0.00793966 ACP + 0.00793966 2-Demethylmenaquinone 8 + 0.00793966 Menaquinone 8 + 0.00858713 phosphatidylethanolamine dioctadecanoyl + 0.00858713 Phosphatidylglycerol dioctadecanoyl + 0.00793966 Ubiquinone-8 + 0.00180606 Peptidoglycan polymer (n subunits) + 0.00180606 glycerol teichoic acid (n=45), linked, unsubstituted + 0.00180606 glycerol teichoic acid (n=45), linked, D-ala substituted + 0.00180606 glycerol teichoic acid (n=45), linked, glucose substituted + 0.00858713 Diisoheptadecanoylphosphatidylethanolamine + 0.00858713 Dianteisoheptadecanoylphosphatidylethanolamine + 0.00858713 Diisoheptadecanoylphosphatidylglycerol + 0.00858713 Dianteisoheptadecanoylphosphatidylglycerol + 0.00180606 Stearoyllipoteichoic acid (n=24), linked, unsubstituted + 0.00180606 Isoheptadecanoyllipoteichoic acid (n=24), linked, unsubstituted + 0.00180606 Anteisoheptadecanoyllipoteichoic acid (n=24), linked, unsubstituted + 0.00180606 Stearoyllipoteichoic acid (n=24), linked, glucose substituted + 0.00180606 Isoheptadecanoyllipoteichoic acid (n=24), linked, glucose substituted + 0.00180606 Anteisoheptadecanoyllipoteichoic acid (n=24), linked, glucose substituted + 0.00180606 Stearoyllipoteichoic acid (n=24), linked, N-acetyl-D-glucosamine + 0.00180606 Isoheptadecanoyllipoteichoic acid (n=24), linked, N-acetyl-D-glucosamine + 0.00180606 Anteisoheptadecanoyllipoteichoic acid (n=24), linked, N-acetyl-D-glucosamine + 0.00180606 Stearoyllipoteichoic acid (n=24), linked, D-alanine substituted + 0.00180606 Isoheptadecanoyllipoteichoic acid (n=24), linked, D-alanine substituted + 0.00180606 Anteisoheptadecanoyllipoteichoic acid (n=24), linked, D-alanine substituted + 0.00858713 Stearoylcardiolipin (B. subtilis) + 0.00858713 Isoheptadecanoylcardiolipin (B. subtilis) + 0.00858713 Anteisoheptadecanoylcardiolipin (B. subtilis) + Protein biosynthesis + DNA replication + RNA transcription → 45.354 H2O + 41.257 ADP + 41.2491 Phosphate + 0.184903 PPi + 0.00793966 Dimethylbenzimidazole + 0.00793966 Cobinamide + Biomass + 0.00793966 apo-ACP + 0.00722423 Peptidoglycan polymer (n-1 subunits) | cytosol | - | - | -
Peptidoglycan subunit synthesis | Undecaprenyl-diphospho-N-acetylmuramoyl--N-acetylglucosamine-L-ala-D-glu-meso-2-6-diaminopimeloyl-D-ala-D-ala + Peptidoglycan polymer (n-1 subunits) ⇌ Bactoprenyl diphosphate + Peptidoglycan polymer (n subunits) | cytosol | - | 1624__SBML_DOTNSBML_DOT__peg_._1787 or 1624__SBML_DOTNSBML_DOT__peg_._672 | -
Teichoic acid (glucose substituted) export | Prenol-45n teichoic acid-glucose substituted + Peptidoglycan polymer (n-1 subunits) → H+ + Undecaprenylphosphate + glycerol teichoic acid (n=45), linked, glucose substituted | cytosol | 3.6.3.40 | - | -
Teichoic acid (D-alanine substituted) export | Prenol-45n teichoic acid-alanine substituted + Peptidoglycan polymer (n-1 subunits) → H+ + Undecaprenylphosphate + glycerol teichoic acid (n=45), linked, D-ala substituted | cytosol | 3.6.3.40 | - | -
Teichoic acid (unsubstituted) export | Prenol-45n teichoic acid + Peptidoglycan polymer (n-1 subunits) → H+ + Undecaprenylphosphate + glycerol teichoic acid (n=45), linked, unsubstituted | cytosol | 3.6.3.40 | - | -
methionyl aminopeptidase | H2O + ala-L-Thr-L ⇌ L-Alanine + L-Threonine | cytosol | - | 1624__SBML_DOTNSBML_DOT__peg_._507 or 1624__SBML_DOTNSBML_DOT__peg_._380 | -
aminopeptidase | H2O + Ala-Gln ⇌ L-Alanine + L-Glutamine | cytosol | 3.4.13.18 | 1624__SBML_DOTNSBML_DOT__peg_._507 or 1624__SBML_DOTNSBML_DOT__peg_._380 | -
aminopeptidase | H2O + ala-L-asp-L ⇌ L-Alanine + L-Aspartate | cytosol | 3.4.13.18 | 1624__SBML_DOTNSBML_DOT__peg_._507 or 1624__SBML_DOTNSBML_DOT__peg_._380 | -
aminopeptidase | H2O + Ala-His ⇌ L-Alanine + L-Histidine | cytosol | 3.4.13.18 | 1624__SBML_DOTNSBML_DOT__peg_._507 or 1624__SBML_DOTNSBML_DOT__peg_._380 | -
methionyl aminopeptidase | H2O + H+ + met-L-ala-L ⇌ L-Alanine + L-Methionine | cytosol | - | 1624__SBML_DOTNSBML_DOT__peg_._507 or 1624__SBML_DOTNSBML_DOT__peg_._380 | -
aminopeptidase | H2O + Gly-Met ⇌ Glycine + L-Methionine | cytosol | 3.4.13.18 | 1624__SBML_DOTNSBML_DOT__peg_._507 or 1624__SBML_DOTNSBML_DOT__peg_._380 | -
Gly-Leu aminopeptidase | H2O + Gly-Leu ⇌ Glycine + L-Leucine | cytosol | 3.4.11.2 | 1624__SBML_DOTNSBML_DOT__peg_._507 or 1624__SBML_DOTNSBML_DOT__peg_._380 | -
Glycodeoxycholate amidohydrolase | H2O + Glycodeoxycholate ⇌ Glycine + Deoxycholate | cytosol | 3.5.1.24 | 1624__SBML_DOTNSBML_DOT__peg_._1808 or 1624__SBML_DOTNSBML_DOT__peg_._465 | -
methionyl aminopeptidase | H2O + gly-asn-L ⇌ Glycine + L-Asparagine | cytosol | - | 1624__SBML_DOTNSBML_DOT__peg_._507 or 1624__SBML_DOTNSBML_DOT__peg_._380 | -
Taurodeoxycholate amidohydrolase | H2O + Taurodeoxycholate ⇌ Taurine + Deoxycholate | cytosol | 3.5.1.24 | 1624__SBML_DOTNSBML_DOT__peg_._1808 or 1624__SBML_DOTNSBML_DOT__peg_._465 | -
thiazole phosphate synthesis | ATP + L-Tyrosine + L-Cysteine + 1-deoxy-D-xylulose5-phosphate → H2O + CO2 + PPi + AMP + L-Alanine + 2 H+ + 4-Methyl-5--2-phosphoethyl-thiazole + 4-Hydroxy-benzylalcohol | cytosol | - | 1624__SBML_DOTNSBML_DOT__peg_._902 | -
O-Acylcarnitine acylhydrolase | H2O + O-Acylcarnitine ⇌ Carboxylic acid + H+ + Carnitine | cytosol | 3.1.1.28 | 1624__SBML_DOTNSBML_DOT__peg_._772 | -
Acyl-CoA hydrolase | H2O + Acyl-CoA ⇌ CoA + Carboxylic acid + 2 H+ | cytosol | 3.1.2.18, 3.1.2.19, 3.1.2.20 | 1624__SBML_DOTNSBML_DOT__peg_._1003 | -
rxn07056 | H2O + Amide ⇌ NH3 + Carboxylic acid | cytosol | 3.5.1.1, 3.5.1.12, 3.5.1.19 | 1624__SBML_DOTNSBML_DOT__peg_._281 or 1624__SBML_DOTNSBML_DOT__peg_._423 | -
[Acyl-carrier-protein] acetyltransferase | CoA + Myristoyl-ACP ⇌ Myristoyl-CoA + ACP | cytosol | - | 1624__SBML_DOTNSBML_DOT__peg_._690 | -
stearyl-ACP:[acyl-carrier-protein] transferase | CoA + H+ + Octodecanoyl-ACP ⇌ strcoa + ACP | cytosol | 2.3.1.3 | 1624__SBML_DOTNSBML_DOT__peg_._690 | -
13-methyl-tetra-decanoyl-ACP:[acyl-carrier-protein] transferase | CoA + 2 H+ + 13-methyl-tetra-decanoyl-ACP ⇌ fa3coa + ACP | cytosol | 2.3.1.0 | 1624__SBML_DOTNSBML_DOT__peg_._690 | -
2-methylbutanoyl-CoA:[acyl-carrier-protein] transferase | 2-Methylbutyryl-CoA + ACP ⇌ CoA + H+ + 2-methylbutyryl-ACP | cytosol | 2.3.1.0 | 1624__SBML_DOTNSBML_DOT__peg_._690 | -
4-methyl-3-oxo-hexanoyl-ACP:malonyl-[acyl-carrier-protein] C-acyltransferase (decarboxylating) | Malonyl-acyl-carrierprotein- + 2-methylbutyryl-ACP → CO2 + ACP + 4-methyl-3-oxo-hexanoyl-ACP | cytosol | 2.3.1.0 | (1624__SBML_DOTNSBML_DOT__peg_._692 or 1624__SBML_DOTNSBML_DOT__peg_._869) and 1624__SBML_DOTNSBML_DOT__peg_._688 | -
2-methylpropionyl-CoA:[acyl-carrier-protein] transferase | Isobutyryl-CoA + ACP ⇌ CoA + H+ + isobutyryl-ACP | cytosol | 2.3.1.0 | 1624__SBML_DOTNSBML_DOT__peg_._690 | -
2-methylpropionyl-ACP:malonyl-[acyl-carrier-protein] C-acyltransferase (decarboxylating) | Malonyl-acyl-carrierprotein- + isobutyryl-ACP → CO2 + ACP + 4-methyl-3-oxo-pentanoyl-ACP | cytosol | 2.3.1.0 | (1624__SBML_DOTNSBML_DOT__peg_._692 or 1624__SBML_DOTNSBML_DOT__peg_._869) and 1624__SBML_DOTNSBML_DOT__peg_._688 | -
14-methyl-hexa-decanoyl-ACP:[acyl-carrier-protein] transferase | CoA + 2 H+ + 14-methyl-hexa-decanoyl-ACP ⇌ fa12coa + ACP | cytosol | 2.3.1.0 | 1624__SBML_DOTNSBML_DOT__peg_._690 | -
anteisoheptadecanoyl-glycerol-3-phosphate O-acyltransferase | Glycerol-3-phosphate + fa12coa → CoA + 1-anteisoheptadecanoyl-sn-glycerol 3-phosphate | cytosol | 2.3.1.15 | - | -
anteisoheptadecanoyl-1-acylglycerol-3-phosphate O-acyltransferase | fa12coa + 1-anteisoheptadecanoyl-sn-glycerol 3-phosphate → CoA + H+ + 1,2-dianteisoheptadecanoyl-sn-glycerol 3-phosphate | cytosol | 2.3.1.51 | - | -
anteisoheptadecanoyl-Diacylglycerol kinase | ATP + 1,2-Dianteisoheptadecanoyl-sn-glycerol ⇌ ADP + 1,2-dianteisoheptadecanoyl-sn-glycerol 3-phosphate | cytosol | 2.7.1.107 | 1624__SBML_DOTNSBML_DOT__peg_._1811 | -
anteisoheptadecanoyl-phosphatidate cytidylyltransferase | CTP + 1,2-dianteisoheptadecanoyl-sn-glycerol 3-phosphate ⇌ PPi + H+ + CDP-1,2-dianteisoheptadecanoylglycerol | cytosol | 2.7.7.41 | 1624__SBML_DOTNSBML_DOT__peg_._1154 | -
anteisoheptadecanoyl-CDPdiacylglycerol:sn-glycerol-3-phosphate 3-phosphatidyltransferase | Glycerol-3-phosphate + CDP-1,2-dianteisoheptadecanoylglycerol ⇌ CMP + Dianteisoheptadecanoylphosphatidylglycerophosphate | cytosol | 2.7.8.5 | 1624__SBML_DOTNSBML_DOT__peg_._760 | -
anteisoheptadecanoyl-Phosphatidylglycerophosphate phosphohydrolase | H2O + Dianteisoheptadecanoylphosphatidylglycerophosphate → Phosphate + H+ + Dianteisoheptadecanoylphosphatidylglycerol | cytosol | 3.1.3.27 | - | -
anteisoheptadecanoyl-cardiolipin synthase | 2 Dianteisoheptadecanoylphosphatidylglycerol → Glycerol + Anteisoheptadecanoylcardiolipin (B. subtilis) | cytosol | - | - | -
Glycerophosphodiester phosphodiesterase (Glycerophosphoglycerol) | H2O + Glycerophosphoglycerol ⇌ H+ + Glycerol-3-phosphate + Glycerol | cytosol | 3.1.4.46 | 1624__SBML_DOTNSBML_DOT__peg_._2010 or 1624__SBML_DOTNSBML_DOT__peg_._988 | -
isopentadecanoyl-CDPdiacylglycerol:sn-glycerol-3-phosphate 3-phosphatidyltransferase | Glycerol-3-phosphate + CDP-1,2-diisopentadecanoylglycerol ⇌ CMP + Diisopentadecanoylphosphatidylglycerophosphate | cytosol | 2.7.8.5 | 1624__SBML_DOTNSBML_DOT__peg_._760 | -
anteisopentadecanoyl-CDPdiacylglycerol:sn-glycerol-3-phosphate 3-phosphatidyltransferase | Glycerol-3-phosphate + CDP-1,2-dianteisopentadecanoylglycerol ⇌ CMP + Dianteisopentadecanoylphosphatidylglycerophosphate | cytosol | 2.7.8.5 | 1624__SBML_DOTNSBML_DOT__peg_._760 | -
Phosphatidylglycerol synthase (n-C16:0) | Glycerol-3-phosphate + CDP-1,2-dihexadecanoylglycerol ⇌ CMP + Phosphatidylglycerophosphate dihexadecanoyl | cytosol | 2.7.8.5 | 1624__SBML_DOTNSBML_DOT__peg_._760 | -
Phosphatidylglycerol synthase (n-C18:1) | Glycerol-3-phosphate + CDP-1,2-dioctadec-11-enoylglycerol ⇌ CMP + Phosphatidylglycerophosphate dioctadec-11-enoyl | cytosol | 2.7.8.5 | 1624__SBML_DOTNSBML_DOT__peg_._760 | -
isohexadecanoyl-CDPdiacylglycerol:sn-glycerol-3-phosphate 3-phosphatidyltransferase | Glycerol-3-phosphate + CDP-1,2-diisohexadecanoylglycerol ⇌ CMP + Diisohexadecanoylphosphatidylglycerophosphate | cytosol | 2.7.8.5 | 1624__SBML_DOTNSBML_DOT__peg_._760 | -
glycerol-3-phosphate dehydrogenase (menaquinone-8) | Glycerol-3-phosphate + Menaquinone 8 → Glycerone-phosphate + Menaquinol 8 | cytosol | 1.1.99.5 | 1624__SBML_DOTNSBML_DOT__peg_._965 | -
Glycerone phosphate phosphohydrolase (alkaline optimum) | H2O + Glycerone-phosphate → Phosphate + Glycerone | cytosol | 3.1.3.1, 3.1.3.2 | 1624__SBML_DOTNSBML_DOT__peg_._1330 | -
Phosphatidylglycerol synthase (n-C18:0) | Glycerol-3-phosphate + CDP-1,2-dioctadecanoylglycerol ⇌ CMP + Phosphatidylglycerophosphate dioctadecanoyl | cytosol | 2.7.8.5 | 1624__SBML_DOTNSBML_DOT__peg_._760 | -
Phosphatidylglycerol synthase (n-C14:1) | Glycerol-3-phosphate + CDP-1,2-ditetradec-7-enoylglycerol ⇌ CMP + Phosphatidylglycerophosphate ditetradec-7-enoyl | cytosol | 2.7.8.5 | 1624__SBML_DOTNSBML_DOT__peg_._760 | -
Phosphatidylglycerol synthase (n-C14:0) | Glycerol-3-phosphate + CDP-1,2-ditetradecanoylglycerol ⇌ CMP + Phosphatidylglycerophosphate ditetradecanoyl | cytosol | 2.7.8.5 | 1624__SBML_DOTNSBML_DOT__peg_._760 | -
isoheptadecanoyl-CDPdiacylglycerol:sn-glycerol-3-phosphate 3-phosphatidyltransferase | Glycerol-3-phosphate + CDP-1,2-diisoheptadecanoylglycerol ⇌ CMP + Diisoheptadecanoylphosphatidylglycerophosphate | cytosol | 2.7.8.5 | 1624__SBML_DOTNSBML_DOT__peg_._760 | -
isoheptadecanoyl-Phosphatidylglycerophosphate phosphohydrolase | H2O + Diisoheptadecanoylphosphatidylglycerophosphate → Phosphate + H+ + Diisoheptadecanoylphosphatidylglycerol | cytosol | 3.1.3.27 | - | -
isoheptadecanoyl-cardiolipin synthase | 2 Diisoheptadecanoylphosphatidylglycerol → Glycerol + Isoheptadecanoylcardiolipin (B. subtilis) | cytosol | - | - | -
isotetradecanoyl-CDPdiacylglycerol:sn-glycerol-3-phosphate 3-phosphatidyltransferase | Glycerol-3-phosphate + CDP-1,2-diisotetradecanoylglycerol ⇌ CMP + Diisotetradecanoylphosphatidylglycerophosphate | cytosol | 2.7.8.5 | 1624__SBML_DOTNSBML_DOT__peg_._760 | -
Phosphatidylglycerol synthase (n-C12:0) | Glycerol-3-phosphate + CDP-1,2-didodecanoylglycerol ⇌ CMP + Phosphatidylglycerophosphate didodecanoyl | cytosol | 2.7.8.5 | 1624__SBML_DOTNSBML_DOT__peg_._760 | -
Phosphatidylglycerol synthase (n-C16:1) | Glycerol-3-phosphate + CDP-1,2-dihexadec-9-enoylglycerol ⇌ CMP + Phosphatidylglycerophosphate dihexadec-9-enoyl | cytosol | 2.7.8.5 | 1624__SBML_DOTNSBML_DOT__peg_._760 | -
isoheptadecanoyl-glycerol-3-phosphate O-acyltransferase | Glycerol-3-phosphate + fa11coa → CoA + 1-isoheptadecanoyl-sn-glycerol 3-phosphate | cytosol | 2.3.1.15 | - | -
isoheptadecanoyl-1-acylglycerol-3-phosphate O-acyltransferase | fa11coa + 1-isoheptadecanoyl-sn-glycerol 3-phosphate → CoA + H+ + 1,2-diisoheptadecanoyl-sn-glycerol 3-phosphate | cytosol | 2.3.1.51 | - | -
isoheptadecanoyl-Diacylglycerol kinase | ATP + 1,2-Diisoheptadecanoyl-sn-glycerol ⇌ ADP + 1,2-diisoheptadecanoyl-sn-glycerol 3-phosphate | cytosol | 2.7.1.107 | 1624__SBML_DOTNSBML_DOT__peg_._1811 | -
isoheptadecanoyl-phosphatidate cytidylyltransferase | CTP + 1,2-diisoheptadecanoyl-sn-glycerol 3-phosphate ⇌ PPi + H+ + CDP-1,2-diisoheptadecanoylglycerol | cytosol | 2.7.7.41 | 1624__SBML_DOTNSBML_DOT__peg_._1154 | -
isoheptadecanoyl-CDPdiacylglycerol-serine O-phosphatidyltransferase | L-Serine + CDP-1,2-diisoheptadecanoylglycerol → CMP + 2 H+ + Diisoheptadecanoylphosphatidylserine | cytosol | 2.7.8.8 | - | -
isoheptadecanoyl-phosphatidylserine decarboxylase | 2 H+ + Diisoheptadecanoylphosphatidylserine → CO2 + Diisoheptadecanoylphosphatidylethanolamine | cytosol | 4.1.1.65 | - | -
Lysophospholipase L2 (2-acylglycerophosphotidate, n-C18:0) | 2 H+ + Glycerol-3-phosphate + ocdca → H2O + 2-octadecanoyl-sn-glycerol 3-phosphate | cytosol | 3.1.1.5 | - | -
Phospholipase A1 (phosphatidate, n-C18:0) (periplasm) | H+ + ocdca + 2-octadecanoyl-sn-glycerol 3-phosphate → H2O + 1,2-dioctadecanoyl-sn-glycerol 3-phosphate | cytosol | 3.1.1.32 | - | -
CDP-diacylglycerol synthetase (n-C18:0) | CTP + 1,2-dioctadecanoyl-sn-glycerol 3-phosphate ⇌ PPi + H+ + CDP-1,2-dioctadecanoylglycerol | cytosol | 2.7.7.41 | 1624__SBML_DOTNSBML_DOT__peg_._1154 | -
diacylglycerol kinase (n-C18:0) | ATP + 1,2-Diacyl-sn-glycerol dioctadecanoyl ⇌ ADP + 1,2-dioctadecanoyl-sn-glycerol 3-phosphate | cytosol | 2.7.1.107 | 1624__SBML_DOTNSBML_DOT__peg_._1811 | -
anteisoheptadecanoyl-CDPdiacylglycerol-serine O-phosphatidyltransferase | L-Serine + CDP-1,2-dianteisoheptadecanoylglycerol → CMP + 2 H+ + Dianteisoheptadecanoylphosphatidylserine | cytosol | 2.7.8.8 | - | -
anteisoheptadecanoyl-phosphatidylserine decarboxylase | 2 H+ + Dianteisoheptadecanoylphosphatidylserine → CO2 + Dianteisoheptadecanoylphosphatidylethanolamine | cytosol | 4.1.1.65 | - | -
12-methyl-tetra-decanoyl-ACP:[acyl-carrier-protein] transferase | CoA + 2 H+ + 12-methyl-tetra-decanoyl-ACP ⇌ fa4coa + ACP | cytosol | 2.3.1.0 | 1624__SBML_DOTNSBML_DOT__peg_._690 | -
12-methyl-tridecanoyl-ACP:[acyl-carrier-protein] transferase | CoA + 2 H+ + 12-methyl-tridecanoyl-ACP ⇌ fa1coa + ACP | cytosol | 2.3.1.0 | 1624__SBML_DOTNSBML_DOT__peg_._690 | -
15-methyl-hexa-decanoyl-ACP:[acyl-carrier-protein] transferase | CoA + 2 H+ + 15-methyl-hexa-decanoyl-ACP ⇌ fa11coa + ACP | cytosol | 2.3.1.0 | 1624__SBML_DOTNSBML_DOT__peg_._690 | -
14-methyl-pentadecanoyl-ACP:[acyl-carrier-protein] transferase | CoA + 2 H+ + 14-methyl-pentadecanoyl-ACP ⇌ fa6coa + ACP | cytosol | 2.3.1.0 | 1624__SBML_DOTNSBML_DOT__peg_._690 | -
3-methylbutanoyl-CoA:[acyl-carrier-protein] transferase | Isovaleryl-CoA + ACP ⇌ CoA + H+ + isovaleryl-ACP | cytosol | 2.3.1.0 | 1624__SBML_DOTNSBML_DOT__peg_._690 | -
3-methylbutanoyl-ACP:malonyl-[acyl-carrier-protein] C-acyltransferase (decarboxylating) | Malonyl-acyl-carrierprotein- + isovaleryl-ACP → CO2 + ACP + 5-methyl-3-oxo-hexanoyl-ACP | cytosol | 2.3.1.0 | (1624__SBML_DOTNSBML_DOT__peg_._692 or 1624__SBML_DOTNSBML_DOT__peg_._869) and 1624__SBML_DOTNSBML_DOT__peg_._688 | -
5-methyl-3-oxo-hexanoyl-ACP:NADP+ oxidoreductase | NADPH + H+ + 5-methyl-3-oxo-hexanoyl-ACP → NADP + 5-methyl-3-hydroxy-hexanoyl-ACP | cytosol | 1.1.1.0 | - | -
5-methyl-3-hydroxy-hexanoyl-ACP hydro-lyase | 5-methyl-3-hydroxy-hexanoyl-ACP → H2O + 5-methyl-trans-hex-2-enoyl-ACP | cytosol | 4.2.1.0 | - | -
5-methyl-trans-hex-2-enoyl-ACP:NAD+ oxidoreductase (A-specific) | NADH + H+ + 5-methyl-trans-hex-2-enoyl-ACP → NAD + 5-methyl-hexanoyl-ACP | cytosol | 1.3.1.0 | 1624__SBML_DOTNSBML_DOT__peg_._682 | -
5-methyl-hexanoyl-ACP:malonyl-[acyl-carrier-protein] C-acyltransferase (decarboxylating) | Malonyl-acyl-carrierprotein- + 5-methyl-hexanoyl-ACP → CO2 + ACP + 7-methyl-3-oxo-octanoyl-ACP | cytosol | 2.3.1.0 | (1624__SBML_DOTNSBML_DOT__peg_._692 or 1624__SBML_DOTNSBML_DOT__peg_._869) and 1624__SBML_DOTNSBML_DOT__peg_._688 | -
7-methyl-3-oxo-octanoyl-ACP:NADP+ oxidoreductase | NADPH + H+ + 7-methyl-3-oxo-octanoyl-ACP → NADP + 7-methyl-3-hydroxy-octanoyl-ACP | cytosol | 1.1.1.0 | - | -
7-methyl-3-hydroxy-octanoyl-ACP hydro-lyase | 7-methyl-3-hydroxy-octanoyl-ACP → H2O + 7-methyl-trans-oct-2-enoyl-ACP | cytosol | 4.2.1.0 | - | -
7-methyl-trans-oct-2-enoyl-ACP:NAD+ oxidoreductase (A-specific) | NADH + H+ + 7-methyl-trans-oct-2-enoyl-ACP → NAD + 7-methyl-octanoyl-ACP | cytosol | 1.3.1.0 | 1624__SBML_DOTNSBML_DOT__peg_._682 | -
7-methyl-octanoyl-ACP:malonyl-[acyl-carrier-protein] C-acyltransferase (decarboxylating) | Malonyl-acyl-carrierprotein- + 7-methyl-octanoyl-ACP → CO2 + ACP + 9-methyl-3-oxo-decanoyl-ACP | cytosol | 2.3.1.0 | (1624__SBML_DOTNSBML_DOT__peg_._692 or 1624__SBML_DOTNSBML_DOT__peg_._869) and 1624__SBML_DOTNSBML_DOT__peg_._688 | -
9-methyl-3-oxo-decanoyl-ACP:NADP+ oxidoreductase | NADPH + H+ + 9-methyl-3-oxo-decanoyl-ACP → NADP + 9-methyl-3-hydroxy-decanoyl-ACP | cytosol | 1.1.1.0 | - | -
9-methyl-3-hydroxy-decanoyl-ACP hydro-lyase | 9-methyl-3-hydroxy-decanoyl-ACP → H2O + 9-methyl-trans-dec-2-enoyl-ACP | cytosol | 4.2.1.0 | - | -
9-methyl-trans-dec-2-enoyl-ACP:NAD+ oxidoreductase (A-specific) | NADH + H+ + 9-methyl-trans-dec-2-enoyl-ACP → NAD + 9-methyl-decanoyl-ACP | cytosol | 1.3.1.0 | 1624__SBML_DOTNSBML_DOT__peg_._682 | -
9-methyl-decanoyl-ACP:malonyl-[acyl-carrier-protein] C-acyltransferase (decarboxylating) | Malonyl-acyl-carrierprotein- + 9-methyl-decanoyl-ACP → CO2 + ACP + 11-methyl-3-oxo-dodecanoyl-ACP | cytosol | 2.3.1.0 | (1624__SBML_DOTNSBML_DOT__peg_._692 or 1624__SBML_DOTNSBML_DOT__peg_._869) and 1624__SBML_DOTNSBML_DOT__peg_._688 | -
11-methyl-3-oxo-dodecanoyl-ACP:NADP+ oxidoreductase | NADPH + H+ + 11-methyl-3-oxo-dodecanoyl-ACP → NADP + 11-methyl-3-hydroxy-dodecanoyl-ACP | cytosol | 1.1.1.0 | - | -
11-methyl-3-hydroxy-dodecanoyl-ACP hydro-lyase | 11-methyl-3-hydroxy-dodecanoyl-ACP → H2O + 11-methyl-trans-dodec-2-enoyl-ACP | cytosol | 4.2.1.0 | - | -
11-methyl-trans-dodec-2-enoyl-ACP:NAD+ oxidoreductase (A-specific) | NADH + H+ + 11-methyl-trans-dodec-2-enoyl-ACP → NAD + 11-methyl-dodecanoyl-ACP | cytosol | 1.3.1.0 | 1624__SBML_DOTNSBML_DOT__peg_._682 | -
11-methyl-dodecanoyl-ACP:malonyl-[acyl-carrier-protein] C-acyltransferase (decarboxylating) | Malonyl-acyl-carrierprotein- + 11-methyl-dodecanoyl-ACP → CO2 + ACP + 13-methyl-3-oxo-tetra-decanoyl-ACP | cytosol | 2.3.1.0 | (1624__SBML_DOTNSBML_DOT__peg_._692 or 1624__SBML_DOTNSBML_DOT__peg_._869) and 1624__SBML_DOTNSBML_DOT__peg_._688 | -
13-methyl-3-oxo-tetra-decanoyl-ACP:NADP+ oxidoreductase | NADPH + H+ + 13-methyl-3-oxo-tetra-decanoyl-ACP → NADP + 13-methyl-3-hydroxy-tetra-decanoyl-ACP | cytosol | 1.1.1.0 | - | -
13-methyl-3-hydroxy-tetra-decanoyl-ACP hydro-lyase | 13-methyl-3-hydroxy-tetra-decanoyl-ACP → H2O + 13-methyl-trans-tetra-dec-2-enoyl-ACP | cytosol | 4.2.1.0 | - | -
13-methyl-trans-tetra-dec-2-enoyl-ACP:NAD+ oxidoreductase (A-specific) | NADH + H+ + 13-methyl-trans-tetra-dec-2-enoyl-ACP → NAD + 13-methyl-tetra-decanoyl-ACP | cytosol | 1.3.1.0 | 1624__SBML_DOTNSBML_DOT__peg_._682 | -
13-methyl-tetra-decanoyl-ACP:malonyl-[acyl-carrier-protein] C-acyltransferase (decarboxylating) | Malonyl-acyl-carrierprotein- + 13-methyl-tetra-decanoyl-ACP → CO2 + ACP + 15-methyl-3-oxo-hexa-decanoyl-ACP | cytosol | 2.3.1.0 | (1624__SBML_DOTNSBML_DOT__peg_._692 or 1624__SBML_DOTNSBML_DOT__peg_._869) and 1624__SBML_DOTNSBML_DOT__peg_._688 | -
15-methyl-3-oxo-hexa-decanoyl-ACP:NADP+ oxidoreductase | NADPH + H+ + 15-methyl-3-oxo-hexa-decanoyl-ACP → NADP + 15-methyl-3-hydroxy-hexa-decanoyl-ACP | cytosol | 1.1.1.0 | - | -
15-methyl-3-hydroxy-hexa-decanoyl-ACP hydro-lyase | 15-methyl-3-hydroxy-hexa-decanoyl-ACP → H2O + 15-methyl-trans-hexa-dec-2-enoyl-ACP | cytosol | 4.2.1.0 | - | -
15-methyl-trans-hexa-dec-2-enoyl-ACP:NAD+ oxidoreductase (A-specific) | NADH + H+ + 15-methyl-trans-hexa-dec-2-enoyl-ACP → NAD + 15-methyl-hexa-decanoyl-ACP | cytosol | 1.3.1.0 | 1624__SBML_DOTNSBML_DOT__peg_._682 | -
4-methyl-3-oxo-hexanoyl-ACP:NADP+ oxidoreductase | NADPH + H+ + 4-methyl-3-oxo-hexanoyl-ACP → NADP + 4-methyl-3-hydroxy-hexanoyl-ACP | cytosol | 1.1.1.0 | - | -
4-methyl-3-hydroxy-hexanoyl-ACP hydro-lyase | 4-methyl-3-hydroxy-hexanoyl-ACP → H2O + 4-methyl-trans-hex-2-enoyl-ACP | cytosol | 4.2.1.0 | - | -
4-methyl-trans-hex-2-enoyl-ACP:NAD+ oxidoreductase (A-specific) | NADH + H+ + 4-methyl-trans-hex-2-enoyl-ACP → NAD + 4-methyl-hexanoyl-ACP | cytosol | 1.3.1.0 | 1624__SBML_DOTNSBML_DOT__peg_._682 | -
4-methyl-hexanoyl-ACP:malonyl-[acyl-carrier-protein] C-acyltransferase (decarboxylating) | Malonyl-acyl-carrierprotein- + 4-methyl-hexanoyl-ACP → CO2 + ACP + 6-methyl-3-oxo-octanoyl-ACP | cytosol | 2.3.1.0 | (1624__SBML_DOTNSBML_DOT__peg_._692 or 1624__SBML_DOTNSBML_DOT__peg_._869) and 1624__SBML_DOTNSBML_DOT__peg_._688 | -
6-methyl-3-oxo-octanoyl-ACP:NADP+ oxidoreductase | NADPH + H+ + 6-methyl-3-oxo-octanoyl-ACP → NADP + 6-methyl-3-hydroxy-octanoyl-ACP | cytosol | 1.1.1.0 | - | -
6-methyl-3-hydroxy-octanoyl-ACP hydro-lyase | 6-methyl-3-hydroxy-octanoyl-ACP → H2O + 6-methyl-trans-oct-2-enoyl-ACP | cytosol | 4.2.1.0 | - | -
6-methyl-trans-oct-2-enoyl-ACP:NAD+ oxidoreductase (A-specific) | NADH + H+ + 6-methyl-trans-oct-2-enoyl-ACP → NAD + 6-methyl-octanoyl-ACP | cytosol | 1.3.1.0 | 1624__SBML_DOTNSBML_DOT__peg_._682 | -
6-methyl-octanoyl-ACP:malonyl-[acyl-carrier-protein] C-acyltransferase (decarboxylating) | Malonyl-acyl-carrierprotein- + 6-methyl-octanoyl-ACP → CO2 + ACP + 8-methyl-3-oxo-decanoyl-ACP | cytosol | 2.3.1.0 | (1624__SBML_DOTNSBML_DOT__peg_._692 or 1624__SBML_DOTNSBML_DOT__peg_._869) and 1624__SBML_DOTNSBML_DOT__peg_._688 | -
8-methyl-3-oxo-decanoyl-ACP:NADP+ oxidoreductase | NADPH + H+ + 8-methyl-3-oxo-decanoyl-ACP → NADP + 8-methyl-3-hydroxy-decanoyl-ACP | cytosol | 1.1.1.0 | - | -
8-methyl-3-hydroxy-decanoyl-ACP hydro-lyase | 8-methyl-3-hydroxy-decanoyl-ACP → H2O + 8-methyl-trans-dec-2-enoyl-ACP | cytosol | 4.2.1.0 | - | -
8-methyl-trans-dec-2-enoyl-ACP:NAD+ oxidoreductase (A-specific) | NADH + H+ + 8-methyl-trans-dec-2-enoyl-ACP → NAD + 8-methyl-decanoyl-ACP | cytosol | 1.3.1.0 | 1624__SBML_DOTNSBML_DOT__peg_._682 | -
8-methyl-decanoyl-ACP:malonyl-[acyl-carrier-protein] C-acyltransferase (decarboxylating) | Malonyl-acyl-carrierprotein- + 8-methyl-decanoyl-ACP → CO2 + ACP + 10-methyl-3-oxo-dodecanoyl-ACP | cytosol | 2.3.1.0 | (1624__SBML_DOTNSBML_DOT__peg_._692 or 1624__SBML_DOTNSBML_DOT__peg_._869) and 1624__SBML_DOTNSBML_DOT__peg_._688 | -
10-methyl-3-oxo-dodecanoyl-ACP:NADP+ oxidoreductase | NADPH + H+ + 10-methyl-3-oxo-dodecanoyl-ACP → NADP + 10-methyl-3-hydroxy-dodecanoyl-ACP | cytosol | 1.1.1.0 | - | -
10-methyl-3-hydroxy-dodecanoyl-ACP hydro-lyase | 10-methyl-3-hydroxy-dodecanoyl-ACP → H2O + 10-methyl-trans-dodec-2-enoyl-ACP | cytosol | 4.2.1.0 | - | -
10-methyl-trans-dodec-2-enoyl-ACP:NAD+ oxidoreductase (A-specific) | NADH + H+ + 10-methyl-trans-dodec-2-enoyl-ACP → NAD + 10-methyl-dodecanoyl-ACP | cytosol | 1.3.1.0 | 1624__SBML_DOTNSBML_DOT__peg_._682 | -
10-methyl-dodecanoyl-ACP:malonyl-[acyl-carrier-protein] C-acyltransferase (decarboxylating) | Malonyl-acyl-carrierprotein- + 10-methyl-dodecanoyl-ACP → CO2 + ACP + 12-methyl-3-oxo-tetra-decanoyl-ACP | cytosol | 2.3.1.0 | (1624__SBML_DOTNSBML_DOT__peg_._692 or 1624__SBML_DOTNSBML_DOT__peg_._869) and 1624__SBML_DOTNSBML_DOT__peg_._688 | -
12-methyl-3-oxo-tetra-decanoyl-ACP:NADP+ oxidoreductase | NADPH + H+ + 12-methyl-3-oxo-tetra-decanoyl-ACP → NADP + 12-methyl-3-hydroxy-tetra-decanoyl-ACP | cytosol | 1.1.1.0 | - | -
12-methyl-3-hydroxy-tetra-decanoyl-ACP hydro-lyase | 12-methyl-3-hydroxy-tetra-decanoyl-ACP → H2O + 12-methyl-trans-tetra-dec-2-enoyl-ACP | cytosol | 4.2.1.0 | - | -
12-methyl-trans-tetra-dec-2-enoyl-ACP:NAD+ oxidoreductase (A-specific) | NADH + H+ + 12-methyl-trans-tetra-dec-2-enoyl-ACP → NAD + 12-methyl-tetra-decanoyl-ACP | cytosol | 1.3.1.0 | 1624__SBML_DOTNSBML_DOT__peg_._682 | -
12-methyl-tetra-decanoyl-ACP:malonyl-[acyl-carrier-protein] C-acyltransferase (decarboxylating) | Malonyl-acyl-carrierprotein- + 12-methyl-tetra-decanoyl-ACP → CO2 + ACP + 14-methyl-3-oxo-hexa-decanoyl-ACP | cytosol | 2.3.1.0 | (1624__SBML_DOTNSBML_DOT__peg_._692 or 1624__SBML_DOTNSBML_DOT__peg_._869) and 1624__SBML_DOTNSBML_DOT__peg_._688 | -
14-methyl-3-oxo-hexa-decanoyl-ACP:NADP+ oxidoreductase | NADPH + H+ + 14-methyl-3-oxo-hexa-decanoyl-ACP → NADP + 14-methyl-3-hydroxy-hexa-decanoyl-ACP | cytosol | 1.1.1.0 | - | -
14-methyl-3-hydroxy-hexa-decanoyl-ACP hydro-lyase | 14-methyl-3-hydroxy-hexa-decanoyl-ACP → H2O + 14-methyl-trans-hexa-dec-2-enoyl-ACP | cytosol | 4.2.1.0 | - | -
14-methyl-trans-hexa-dec-2-enoyl-ACP:NAD+ oxidoreductase (A-specific) | NADH + H+ + 14-methyl-trans-hexa-dec-2-enoyl-ACP → NAD + 14-methyl-hexa-decanoyl-ACP | cytosol | 1.3.1.0 | 1624__SBML_DOTNSBML_DOT__peg_._682 | -
DNA replication | → DNA replication | cytosol | - | (1624__SBML_DOTNSBML_DOT__peg_._1607 or 1624__SBML_DOTNSBML_DOT__peg_._1679 or 1624__SBML_DOTNSBML_DOT__peg_._1822) and (1624__SBML_DOTNSBML_DOT__peg_._1675 or 1624__SBML_DOTNSBML_DOT__peg_._2044) and 1624__SBML_DOTNSBML_DOT__peg_._1038 and 1624__SBML_DOTNSBML_DOT__peg_._1207 and 1624__SBML_DOTNSBML_DOT__peg_._1221 and 1624__SBML_DOTNSBML_DOT__peg_._1462 and 1624__SBML_DOTNSBML_DOT__peg_._1498 and 1624__SBML_DOTNSBML_DOT__peg_._1780 and 1624__SBML_DOTNSBML_DOT__peg_._1781 and 1624__SBML_DOTNSBML_DOT__peg_._2037 and 1624__SBML_DOTNSBML_DOT__peg_._2038 and 1624__SBML_DOTNSBML_DOT__peg_._2041 and 1624__SBML_DOTNSBML_DOT__peg_._2042 and 1624__SBML_DOTNSBML_DOT__peg_._256 and 1624__SBML_DOTNSBML_DOT__peg_._835 and 1624__SBML_DOTNSBML_DOT__peg_._840 and 1624__SBML_DOTNSBML_DOT__peg_._890 and 1624__SBML_DOTNSBML_DOT__peg_._891 and 1624__SBML_DOTNSBML_DOT__peg_._897 | -
O-Succinylbenzoyl-CoA 1,4-dihydroxy-2-naphthoate-lyase | Succinylbenzoyl-CoA ⇌ CoA + 1-4-Dihydroxy-2-naphthoate | cytosol | 4.1.3.36 | 1624__SBML_DOTNSBML_DOT__peg_._1348 | -
ATP:D-ribose-5-phosphate 1-phosphotransferase | ATP + H+ + ribose-5-phosphate ⇌ ADP + Ribose 1,5-bisphosphate | cytosol | 2.7.1.18 | 1624__SBML_DOTNSBML_DOT__peg_._1183 | -
rxn03463 | CMP-N-acetylneuraminate + GT1a ⇌ CMP + H+ + GQ1 | cytosol | 2.4.99.8 | 1624__SBML_DOTNSBML_DOT__peg_._296 | -
Acylneuraminyl hydrolase | Neu5Ac + GT1b ⇌ H2O + GQ1 | cytosol | 3.2.1.18 | 1624__SBML_DOTNSBML_DOT__peg_._1427 | -
Lactose galactohydrolase | H2O + LACT ⇌ D-Glucose + Galactose | cytosol | 3.2.1.108, 3.2.1.23 | 1624__SBML_DOTNSBML_DOT__peg_._915 or 1624__SBML_DOTNSBML_DOT__peg_._915 | -
D-Glucose-1-phosphate:D-glucose-1-phosphate 6-phosphotransferase | 2 H+ + 2 Glucose-1-phosphate ⇌ D-Glucose + D-glucose-1,6-biphosphate | cytosol | 2.7.1.41 | 1624__SBML_DOTNSBML_DOT__peg_._2061 | -
D-glucose aldose-ketose-isomerase | D-Glucose ⇌ D-Fructose | cytosol | 5.3.1.5 | 1624__SBML_DOTNSBML_DOT__peg_._680 | -
ATP:D-fructose 6-phosphotransferase | ATP + D-Fructose ⇌ ADP + H+ + D-fructose-6-phosphate | cytosol | 2.7.1.1, 2.7.1.4 | 1624__SBML_DOTNSBML_DOT__peg_._82 | -
ITP:D-fructose-6-phosphate 1-phosphotransferase | ITP + D-fructose-6-phosphate ⇌ H+ + IDP + D-fructose-1,6-bisphosphate | cytosol | 2.7.1.11 | 1624__SBML_DOTNSBML_DOT__peg_._277 or 1624__SBML_DOTNSBML_DOT__peg_._538 | -
UTP:D-fructose-6-phosphate 1-phosphotransferase | UTP + D-fructose-6-phosphate ⇌ UDP + H+ + D-fructose-1,6-bisphosphate | cytosol | 2.7.1.11 | 1624__SBML_DOTNSBML_DOT__peg_._277 or 1624__SBML_DOTNSBML_DOT__peg_._538 | -
ADP:D-fructose-6-phosphate 1-phosphotransferase | ADP + D-fructose-6-phosphate ⇌ AMP + 2 H+ + D-fructose-1,6-bisphosphate | cytosol | 2.7.1.146 | 1624__SBML_DOTNSBML_DOT__peg_._1104 | -
CTP:D-fructose-6-phosphate 1-phosphotransferase | CTP + D-fructose-6-phosphate ⇌ H+ + CDP + D-fructose-1,6-bisphosphate | cytosol | 2.7.1.11 | 1624__SBML_DOTNSBML_DOT__peg_._277 or 1624__SBML_DOTNSBML_DOT__peg_._538 | -
D-Mannitol-1-phosphate:NAD+ 5-oxidoreductase | NAD + D-mannitol-1-phosphate ⇌ NADH + H+ + D-fructose-6-phosphate | cytosol | 1.1.1.17 | 1624__SBML_DOTNSBML_DOT__peg_._511 or 1624__SBML_DOTNSBML_DOT__peg_._511 | -